One subsystem of S. cerevisiae genome-scale model (behzadk/ParaGEM), a genome-scale metabolic model of Saccharomyces cerevisiae S288C: 26 reactions and 17 genes.

reaction | equation | compartment | EC | gene rule | PMID
2-methylbutyl transport (extracellular) | 2-methylbutyl acetate_C7H14O2 [cytoplasm] => 2-methylbutyl acetate_C7H14O2 [extracellular] | several | - | - | -
2-Methylbutanal transport (extracellular) | 2-methylbutyraldehyde_C5H10O [cytoplasm] <=> 2-methylbutyraldehyde_C5H10O [extracellular] | several | - | - | -
2-methyl-1-butanol transport (extracellular) | 2-methyl-1-butanol_C5H12O [cytoplasm] <=> 2-methyl-1-butanol_C5H12O [extracellular] | several | - | - | -
2-methylpropanal transport (extracellular) | 2-methylpropanal_C4H8O [cytoplasm] <=> 2-methylpropanal_C4H8O [extracellular] | several | - | - | -
2-phenylethanol reversible transport | 2-phenylethanol_C8H10O [extracellular] <=> 2-phenylethanol_C8H10O [cytoplasm] | several | - | - | -
2-Isopropylmalate transport, diffusion | 3-Carboxy-3-hydroxy-4-methylpentanoate_C7H12O5 [cytoplasm] <=> 3-Carboxy-3-hydroxy-4-methylpentanoate_C7H12O5 [extracellular] | several | - | - | -
3-methylbutanal transport (extracellular) | 3-Methylbutanal_C5H10O [cytoplasm] <=> 3-Methylbutanal_C5H10O [extracellular] | several | - | - | -
3mop reversible trasport | (S)-3-Methyl-2-oxopentanoate_C6H10O3 [extracellular] <=> (S)-3-Methyl-2-oxopentanoate_C6H10O3 [cytoplasm] | several | - | - | -
4-Aminobenzoate mitochondrial transport via diffusion | 4-aminobenzoate_C7H7NO2 [cytoplasm] <=> 4-aminobenzoate_C7H7NO2 [extracellular] | several | - | - | -
(R,R)-butanediol transport | (R,R)-2,3-Butanediol_C4H10O2 [cytoplasm] <=> (R,R)-2,3-Butanediol_C4H10O2 [extracellular] | several | - | - | -
N,N-bisformyl-dityrosine transport (extracellular) | N,N-bisformyl-dityrosine_C20H20N2O8 [cytoplasm] => EN,N-bisformyl-dityrosine_C20H20N2O8 [extracellular] | several | - | DTR1 | -
ethanolamine transport via diffusion (extracellular) | ethanolamine_C2H7NO [extracellular] <=> ethanolamine_C2H7NO [cytoplasm] | several | - | - | -
glycerol transport via symport | H(+) [extracellular] + glycerol_C3H8O3 [extracellular] => glycerol_C3H8O3 [cytoplasm] | several | - | GUP1 or GUP2 | -
Oxaloacetate transport | oxaloacetate_C4H4O5 [cytoplasm] <=> oxaloacetate_C4H4O5 [extracellular] | several | 5.3.2.2 | - | -
sulfite transport (efflux, cytosol to extracellular) | sulfite_H2O3S [cytoplasm] => Sulfite_H2O3S [extracellular] | several | - | SSU1 | -
spermidine excretion (cytosol to extracellular) | spermidine_C7H19N3 [cytoplasm] => spermidine_C7H19N3 [extracellular] | several | - | TPO5 | -
adenosine transport in via proton symport | adenosine_C10H13N5O4 [extracellular] <=> adenosine_C10H13N5O4 [cytoplasm] | several | - | FUN26 | -
phosphate transport via symport | phosphate_H3O4P [extracellular] => phosphate_H3O4P [cytoplasm] | several | - | PHO87 or PHO89 or PHO90 or PHO84 or PHO91 | -
cytidine transport in via proton symport | cytidine_C9H13N3O5 [extracellular] <=> cytidine_C9H13N3O5 [cytoplasm] | several | - | FUN26 | -
iron (II) transport | Fe2+_Fe [extracellular] => Fe2+_Fe [cytoplasm] | several | - | FET4 | -
glutathione transport | Reduced glutathione_C10H17N3O6S [extracellular] => Reduced glutathione_C10H17N3O6S [cytoplasm] | several | - | OPT1 | -
Nicotinic acid transport | Nicotinate_C6H5NO2 [extracellular] <=> nicotinate_C6H5NO2 [cytoplasm] | several | - | TNA1 | -
ammonia transport (efflux, cytosol to extracellular) | NH3_H3N [cytoplasm] <=> NH3_H3N [extracellular] | several | - | - | -
putrescine transport in via proton antiport | putrescine_C4H12N2 [extracellular] => putrescine_C4H12N2 [cytoplasm] | several | - | TPO1 or TPO2 | -
putrescine excretion (cytosol to extracellular) | putrescine_C4H12N2 [cytoplasm] => putrescine_C4H12N2 [extracellular] | several | - | TPO5 or TPO4 | -
Boundary reactions, external, closed by default: D-serine.

Subsystem: Transport, Extracellular